One subsystem of Butyrivibrio crossotus DSM 2876 (cgj-tang/MAMBO_MCMC_run), a genome-scale metabolic model of Eshraghiella crossota DSM 2876: 8 reactions and 4 genes.
The model file names no subsystems; reactions are grouped by the subsystem or pathway that their identifiers have in BiGG, VMH, KEGG or MetaCyc, so a group may be only a fragment of its pathway.

1. alpha-amylase, extracellular (strch1 -> strch2), EC 3.2.1.1
   8 H2O + starch, structure 1 (1,6-{7[1,4-Glc], 4[1,4-Glc]}) => 8 D-glucose + starch, structure 2 (1,6-{2[1,4-Glc], [1,4-Glc]})  (extracellular)

2. oligo-1,6-glucosidase (strch2 ->strch3), extracellular, EC 3.2.1.10
   H2O + starch, structure 2 (1,6-{2[1,4-Glc], [1,4-Glc]}) => D-glucose + Maltose  (extracellular)

3. alpha-amylase, extracellular (glygn2 -> glygn4), EC 3.2.1.1
   glycogen, structure 2 (glycogenin-1,6-{7[1,4-Glc], 4[1,4-Glc]}) + 8 H2O => 8 D-glucose + glycogen, structure 4 (glycogenin-1,6-{2[1,4-Glc], [1,4-Glc]})  (extracellular)

4. oligo-1,6-glucosidase (glygn4 -> glygn5), extracellular, EC 3.2.1.10
   glycogen, structure 4 (glycogenin-1,6-{2[1,4-Glc], [1,4-Glc]}) + H2O => D-glucose + glycogen, structure 5 (glycogenin-2[1,4-Glc])  (extracellular)

5. glucoamylase, extracellular (glygn5 -> malt), EC 3.2.1.3
   glycogen, structure 5 (glycogenin-2[1,4-Glc]) + H2O => Tyr-194 of apo-glycogenin protein (primer for glycogen synthesis) + Maltose  (extracellular)

6. Glycogen phosphorylase, EC 2.4.1.1
   Glycogen + H+ + phosphate <=> D-Glucose 1-phosphate + glycogen(n-1)  (cytosol)
   Genes: 0000000.0.peg.211 [g204] or 0000000.0.peg.773 [g205]

7. Glucose-1-phosphate cytidylyltransferase (EC 2.7.7.33)
   CTP + D-Glucose 1-phosphate + H+ <=> CDPglucose + Diphosphate  (cytosol)
   Genes: 0000000.0.peg.454 [g192]

8. alpha-glucosidase, EC 3.2.1.20
   H2O + Maltose => 2 D-glucose  (cytosol)
   Genes: 0000000.0.peg.1860 [g281]

Genes: 0000000.0.peg.454, 0000000.0.peg.211, 0000000.0.peg.773, 0000000.0.peg.1860

Subsystem: Starch and sucrose metabolism